Oxidative phosphorylation - Thermosynechococcus sp. TA-1
KEGG pathway they00190
Organism: Thermosynechococcus sp. TA-1 (Prokaryotes > Bacteria > Cyanobacteriota > Thermosynechococcus)
Projected from a reference pathway through KEGG orthologs, so not all of it need apply to this organism.
Only part of this genome's gene assignments is listed here.
Class: Metabolism > Energy metabolism

Reactions:
  Ubiquinone + NADH + H+ => Ubiquinol + NAD+. Ubiquinone + NADH + H+ + 4 H+ <=> Ubiquinol + NAD+ + 4 H+ (R11945, EC 7.1.1.2). Catalysed by NAD(P)H-quinone oxidoreductase subunit 1: nuoH (JW907_02170); NAD(P)H-quinone oxidoreductase subunit 3: ndhC (JW907_04140); NAD(P)H-quinone oxidoreductase subunit 4L: nuoK (JW907_02185); NAD(P)H-quinone oxidoreductase subunit 5: JW907_01330, JW907_04670, JW907_08050; NAD(P)H-quinone oxidoreductase subunit K: ndhK (JW907_01405); NAD(P)H-quinone oxidoreductase subunit L: ndhL (JW907_01400); NAD(P)H-quinone oxidoreductase subunit M: ndhM (JW907_07800).

Other genes on the map:
  cydB (JW907_00905): cytochrome bd ubiquinol oxidase subunit II [K00426; EC 7.1.1.7]
  ppk1 (JW907_04185): polyphosphate kinase [K00937; EC 2.7.4.1]
  atpE (JW907_07720): F-type H+-transporting ATPase subunit c [K02110]
  atpA (JW907_07740): F-type H+/Na+-transporting ATPase subunit alpha [K02111; EC 7.1.2.2, 7.2.2.1]
  atpD (JW907_04550): F-type H+/Na+-transporting ATPase subunit beta [K02112; EC 7.1.2.2, 7.2.2.1]
  ctaD (JW907_06795): cytochrome c oxidase subunit I [K02274; EC 7.1.1.9]

Modules complete in this genome:
  NAD(P)H:quinone oxidoreductase, chloroplasts and cyanobacteria (M00145)
  Cytochrome c oxidase, prokaryotes (M00155)
  F-type ATPase, prokaryotes and chloroplasts (M00157)
